Teichoic acid biosynthesis - Citrobacter sp. CRE-46
KEGG pathway cie00552
Organism: Citrobacter sp. CRE-46 (Prokaryotes > Bacteria > Enterobacteria > Citrobacter)
The steps and any description are KEGG's general ones. This genome's genes are matched to them by orthology.
Only part of this genome's gene assignments is listed here.
Class: Metabolism > Glycan biosynthesis and metabolism

Teichoic acids (TAs) are a class of cell surface glycopolymers found in the cell wall of Gram-positive bacteria. They are anionic polymers consisting of glycerol phosphate (GroP) or ribitol phosphate (RboP) repeat units linked by phosphodiester bonds. There are two types of teichoic acids: wall teichoic acid (WTA), which is attached to peptidoglycan by a disaccharide linkage unit, and lipoteichoic acid (LTA), which is attached to the plasma membrane by the Glc-DAG anchor. The repat units of both WTA and LTA may further be modified by glycosyl residues and/or D-alanine esters, generating structural variations.

Reactions:
- di-trans,poly-cis-Undecaprenyl diphosphate => di-trans,poly-cis-Undecaprenyl phosphate. di-trans,poly-cis-Undecaprenyl diphosphate + H2O <=> di-trans,poly-cis-Undecaprenyl phosphate + Orthophosphate (R05627, EC 3.6.1.27). Catalysed by undecaprenyl-diphosphatase: AN232_08040; undecaprenyl-diphosphatase: AN232_22110.
- UDP-N-acetyl-D-glucosamine + di-trans,poly-cis-Undecaprenyl phosphate => N-Acetyl-alpha-D-glucosaminyl-diphospho-ditrans,octacis-undecaprenol. UDP-N-acetyl-D-glucosamine + di-trans,poly-cis-Undecaprenyl phosphate <=> N-Acetyl-alpha-D-glucosaminyl-diphospho-ditrans,octacis-undecaprenol + UMP (R12859, EC 2.7.8.33). Catalysed by UDP-GlcNAc:undecaprenyl-phosphate/decaprenyl-phosphate GlcNAc-1-phosphate transferase: AN232_04080.
- (GlcNAc)1 (Gro)2 (ManNAc)1 (Rib-ol)1 (*)1 (P)3 (PP-Und)1 + UDP-N-acetyl-D-glucosamine => beta-O-GlcNAcylated WTA. n UDP-N-acetyl-D-glucosamine + G13173 <=> n UDP + beta-O-GlcNAcylated WTA (R12872, EC 2.4.1.355). Catalysed by poly(ribitol-phosphate) beta-N-acetylglucosaminyltransferase: AN232_28805.
- UDP-N-acetyl-alpha-D-glucosamine => UDP-2-acetamido-4-dehydro-2,6-dideoxyglucose. UDP-N-acetyl-alpha-D-glucosamine <=> UDP-2-acetamido-4-dehydro-2,6-dideoxyglucose + H2O (R10266, EC 4.2.1.135). Catalysed by UDP-N-acetylglucosamine 4,6-dehydratase: AN232_13760.
